akk_GCF_018847135.1 (Zhangjyfree/fast-mic-manuscript): NADH to fumarate electron transfer
Organism: an organism or community that the file does not name
7 reactions and 1 gene.

1. fumarate reductase, EC 1.3.5.1
   Fumarate + Menaquinol 8 => Succinate + Menaquinone 8  (cytosol)
   Genes: NZ_CP072025_1_1238

2. fumarate reductase complex (i.e. FRD, involved in anaerobic respiration, repressed in aerobic respiration), EC 1.3.5.1
   Succinate + Ubiquinone-8 => Fumarate + Ubiquinol-8  (cytosol)
   Genes: NZ_CP072025_1_1238

3. fumarate reductase, EC 1.3.5.1
   Fumarate + 2-Demethylmenaquinol 8 => Succinate + 2-Demethylmenaquinone 8  (cytosol)
   Genes: NZ_CP072025_1_1238

4. Succinic dehydrogenase, EC 1.3.5.1
   Succinate + Ubiquinone-6 => Fumarate + Ubiquinol-6  (cytosol)
   Genes: NZ_CP072025_1_1238

5. fumarate reductase, EC 1.3.5.1
   Fumarate + Menaquinol6 => Succinate + Menaquinone6  (cytosol)
   Genes: NZ_CP072025_1_1238

6. succinate dehydrogenase (menaquinol 7:0 proton), EC 1.3.5.1
   Fumarate [cytosol] + mql7 [extracellular space] <=> Succinate [cytosol] + Menaquinone 7 [extracellular space]
   Genes: NZ_CP072025_1_1238

7. succinate dehydrogenase (methylmenaquinol 7: 0proton), EC 1.3.5.1
   Fumarate [cytosol] + methymenaquinol 7 [extracellular space] => Succinate [cytosol] + methylmenaquinone 7 [extracellular space]
   Genes: NZ_CP072025_1_1238